Glyoxylate and dicarboxylate metabolism in Lactiplantibacillus plantarum
Subsystem of Lactobacillus plantarum strain Nizo2831 (Tjmoutinho/Lactobacillus), a genome-scale metabolic model of Lactiplantibacillus plantarum. It holds 8 reactions and 8 genes.
The model file names no subsystems; reactions are grouped by the subsystem or pathway that their identifiers have in BiGG, VMH, KEGG or MetaCyc, so a group may be only a fragment of its pathway.

1. (R)-Glycerate:NAD+ oxidoreductase, EC 1.1.1.60
   NAD + Glycerate <=> NADH + H+ + Tartronate semialdehyde  (cytosol)
   Genes: 1590_._217_._peg_._1193 or 1590_._217_._peg_._1193

2. (R)-Glycerate:NADP+ oxidoreductase, EC 1.1.1.60
   NADP + Glycerate <=> NADPH + H+ + Tartronate semialdehyde  (cytosol)
   Genes: 1590_._217_._peg_._1193 or 1590_._217_._peg_._1193

3. (R,R)-tartrate hydro-lyase (oxaloacetate-forming), EC 4.2.1.32
   Tartrate => H2O + Oxaloacetate  (cytosol)
   Genes: 1590_._217_._peg_._1625 or 1590_._217_._peg_._1626

4. Glycolate:NADP+ oxidoreductase, EC 1.1.1.26, 1.1.1.79
   NADP + Glycolate <=> NADPH + Glyoxalate + H+  (cytosol)
   Genes: 1590_._217_._peg_._646 and 1590_._217_._peg_._646

5. Glycolate:NAD+ oxidoreductase, EC 1.1.1.26, 1.1.1.29, 1.1.99.14
   NAD + Glycolate <=> NADH + Glyoxalate + H+  (cytosol)
   Genes: (1590_._217_._peg_._646 and 1590_._217_._peg_._646) or 1590_._217_._peg_._646

6. 4-hydroxy-2-oxoglutarate glyoxylate-lyase (pyruvate-forming), EC 4.1.3.16, 4.1.3.42
   4-Hydroxy-2-oxoglutarate <=> Pyruvate + Glyoxalate  (cytosol)
   Genes: (1590_._217_._peg_._3137 and 1590_._217_._peg_._3137) or 1590_._217_._peg_._3137

7. glycine synthase, EC 1.4.4.2, 1.8.1.4, 2.1.2.10
   NAD + Glycine + Tetrahydrofolate <=> NADH + CO2 + NH3 + 5-10-Methylenetetrahydrofolate  (cytosol)
   Genes: 1590_._217_._peg_._1053

8. hydroxypyruvate carboxy-lyase (glycolaldehyde-forming), EC 4.1.1.40
   H+ + Hydroxypyruvate <=> CO2 + Glycolaldehyde  (cytosol)
   Genes: 1590_._217_._peg_._2632 or 1590_._217_._peg_._948

Genes: 1590_._217_._peg_._1193, 1590_._217_._peg_._1625, 1590_._217_._peg_._1626, 1590_._217_._peg_._646, 1590_._217_._peg_._1053, 1590_._217_._peg_._3137, 1590_._217_._peg_._2632, 1590_._217_._peg_._948